One subsystem of SRR9219867.asm1 (Gibbons-Lab/2021_microbiome_course_data), a genome-scale metabolic model of an organism or community that the file does not name: 21 reactions and 14 genes.
The model file names no subsystems; reactions are grouped by the subsystem or pathway that their identifiers have in BiGG, VMH, KEGG or MetaCyc, so a group may be only a fragment of its pathway.

1. Betaine-aldehyde dehydrogenase, EC 1.2.1.8
   Betaine aldehyde + H2O + NADP+ -> Glycine betaine + 2 H+ + NADPH  (cytosol)
   Genes: k141_4_33

2. Glycine betaine demethylase
   Glycine betaine + H2O + O2 -> N,N-Dimethylglycine + Formaldehyde + Hydrogen peroxide  (cytosol)
   Genes: k141_209_16

3. Dimethylglycine dehydrogenase
   N,N-Dimethylglycine + H2O + NAD+ <-> Formaldehyde + H+ + NADH + Sarcosine  (cytosol)
   Genes: k141_225_178 and k141_88_109

4. Sarcosine oxidase  tetrahydrofolate dependent
   O2 + Sarcosine + 5,6,7,8-Tetrahydrofolate -> Glycine + Hydrogen peroxide + 5,10-Methylenetetrahydrofolate  (cytosol)
   Genes: k141_197_21

5. CHOLINE-SULFATASE-RXN, EC 3.1.6.6
   Choline sulfate + H2O -> Choline + H+ + Sulfate  (cytosol)
   Genes: k141_282_97

6. Creatinase
   Creatine cytosol + H2O -> Sarcosine + Urea  (cytosol)
   Genes: k141_105_18

7. Carnitine 3 dehydrogenase
   L-Carnitine + NAD+ -> 3 dehydrocarnitine + H+ + NADH  (cytosol)

8. 3 oxoacid CoA transferase  Succinyl CoA dehydrocarnitine
   3 dehydrocarnitine + Succinyl-CoA -> 3 dehydrocarnitine coenzyme A + Succinate  (cytosol)
   Genes: k141_91_31 and k141_91_32

9. Glycine betaine CoA C acetyltransferase
   CoA + 3 dehydrocarnitine coenzyme A <-> Acetyl-CoA + Glycine betaine coenzyme A  (cytosol)
   Genes: k141_273_29

10. Glycine betaine CoA thioesterase
   Glycine betaine coenzyme A + H2O -> CoA + Glycine betaine + H+  (cytosol)

11. Gamma glutamyl delta amino valeric acid hydrolase
   Gamma glutamyl gamma delta Aminovalerate acid + H2O -> 5-Aminopentanoate + L-Glutamate  (cytosol)
   Genes: k141_247_49

12. Gamma glutamyl cadaverine synthase
   1,5-Diaminopentane + ATP + L-Glutamate -> ADP + Gamma glutamyl cadaverine synthase + H+ + Phosphate  (cytosol)
   Genes: k141_247_48

13. Gamma glutamyl cadaverine oxidase
   Gamma glutamyl cadaverine synthase + H2O + O2 -> Gamma glutamyl delta Aminopentanal + Hydrogen peroxide + Ammonium  (cytosol)
   Genes: k141_247_52

14. Gamma glutamyl delta aminovalerate dehydrogenase
   Gamma glutamyl delta Aminopentanal + H2O + NAD+ <-> Gamma glutamyl gamma delta Aminovalerate acid + 2 H+ + NADH  (cytosol)
   Genes: k141_247_51

15. Gamma glutamyl diaminopropane synthase
   1 3 Diaminopropane + ATP + L-Glutamate -> ADP + Gamma glutamyl diaminopropane + H+ + Phosphate  (cytosol)
   Genes: k141_247_48

16. Gamma glutamyl diaminopropane oxidase
   Gamma glutamyl diaminopropane + H2O + O2 -> Gamma glutamyl beta Aminopropion aldehyde + Hydrogen peroxide + Ammonium  (cytosol)
   Genes: k141_247_52

17. Gamma glutamyl beta aminopropionate dehydrogenase
   Gamma glutamyl beta Aminopropion aldehyde + H2O + NAD+ <-> Gamma glutamyl gamma beta Aminopropionate + 2 H+ + NADH  (cytosol)
   Genes: k141_247_51

18. Gamma glutamyl beta aminopropionic acid hydrolase
   Gamma glutamyl gamma beta Aminopropionate + H2O -> Beta-Alanine + L-Glutamate  (cytosol)
   Genes: k141_247_49

19. Gamma glutamyl spermidine synthase
   ATP + L-Glutamate + Spermidine -> ADP + Gamma glutamyl spermidine + H+ + Phosphate  (cytosol)
   Genes: k141_247_48

20. Gamma glutamyl spermidine oxidase
   Gamma glutamyl spermidine + H2O + O2 -> 1 3 Diaminopropane + Gamma-glutamyl-gamma-butyraldehyde + Hydrogen peroxide  (cytosol)
   Genes: k141_247_52

21. Gamma glutamyl gamma aminobutyric acid dehydrogenase
   Gamma-glutamyl-gamma-butyraldehyde + H2O + NAD+ <-> Gamma-glutamyl-gamma aminobutyric acid + 2 H+ + NADH  (cytosol)
   Genes: k141_247_51

Genes: k141_4_33, k141_282_97, k141_105_18, k141_225_178, k141_88_109, k141_209_16, k141_247_49, k141_247_51, k141_247_52, k141_247_48, k141_273_29, k141_91_31, k141_91_32, k141_197_21

Subsystem: Alternate Carbon and Nitrogen source, Amines and Polyamines Metabolism